L-rhamnose utilization in Listeria monocytogenes EGD
Subsystem of Listeria_monocytogenes_EGD-e_SEED_model (yw595/SEED), a genome-scale metabolic model of Listeria monocytogenes EGD. It holds 3 reactions and 3 genes.

- L-Rhamnose <=> L-Rhamnulose in the cytosol. L-Rhamnose ketol-isomerase (EC 5.3.1.14), encoded by peg.2837.
- ATP + L-Rhamnulose <=> ADP + L-Rhamnulose 1-phosphate in the cytosol. ATP:L-rhamnulose 1-phosphotransferase (EC 2.7.1.5), encoded by peg.2838.
- L-Rhamnulose 1-phosphate <=> Glycerone-phosphate + L-Lactaldehyde in the cytosol. L-Rhamnulose-1-phosphate lactaldehyde-lyase (EC 4.1.2.19), encoded by peg.2836.